Glycine, serine and threonine metabolism in Yarrowia lipolytica
Subsystem of v4.1.2 (Halion1/dFBA-Y.lipo), a genome-scale metabolic model of Yarrowia lipolytica. It holds 42 reactions and 33 genes.

- H2O + 4-(phosphonooxy)-L-threonine => phosphate + 4-hydroxy-L-threonine in the cytoplasm. 4-hydroxy-L-threonine synthase (EC 4.2.3.1), encoded by YALI0F23221g. PMID 8082795. Reaction included due to bidirectional BLAST with S. cerevisiae gene, added by getModelFromHomology
- ATP + L-aspartate => 4-phospho-L-aspartate + ADP in the cytoplasm. aspartate kinase (EC 2.7.2.4), encoded by YALI0D11704g. PMID 9315655. Reaction included due to orthology and bidirectional BLAST with S. cerevisiae gene, added by getModelFromHomology
- 4-phospho-L-aspartate + H+ + NADPH => L-aspartate 4-semialdehyde + NADP(+) + phosphate in the cytoplasm. aspartate-semialdehyde dehydrogenase (EC 1.2.1.11), encoded by YALI0D13596g. PMID 2570346. Reaction included due to orthology and bidirectional BLAST with S. cerevisiae gene, added by getModelFromHomology
- H+ + L-aspartate 4-semialdehyde + NADH => L-homoserine + NAD in the cytoplasm. homoserine dehydrogenase (NADH) (EC 1.1.1.3), encoded by YALI0D01089g. PMID 8500624, 11341914. Reaction included due to orthology and bidirectional BLAST with S. cerevisiae gene, added by getModelFromHomology
- ATP + L-homoserine => ADP + H+ + O-phospho-L-homoserine in the cytoplasm. homoserine kinase (EC 2.7.1.39), encoded by YALI0F13453g. PMID 8973190. Reaction included due to orthology and bidirectional BLAST with S. cerevisiae gene, added by getModelFromHomology
- H2O + O-phospho-L-homoserine => L-threonine + phosphate in the cytoplasm. threonine synthase (EC 4.2.3.1), encoded by YALI0F23221g. PMID 8082795. Reaction included due to bidirectional BLAST with S. cerevisiae gene, added by getModelFromHomology
- L-threonine => 2-oxobutanoate + ammonium in the cytoplasm. L-threonine deaminase (EC 4.3.1.17, 4.3.1.19), encoded by YALI0E10307g. PMID 1628804. Reaction included due to bidirectional BLAST with S. cerevisiae gene, added by getModelFromHomology
- L-threonine => acetaldehyde + L-glycine in the cytoplasm. threonine aldolase (EC 4.1.2.48), encoded by YALI0A21417g. PMID 9151955. Reaction included due to orthology and bidirectional BLAST with S. cerevisiae gene, added by getModelFromHomology
- L-serine + THF <=> 5,10-methylenetetrahydrofolate + H2O + L-glycine in the cytoplasm. glycine hydroxymethyltransferase (EC 2.1.2.1), encoded by YALI0D22484g or YALI0E16346g. PMID 8852837.
- glyoxylate + L-serine <=> L-glycine + hydroxypyruvate in the cytoplasm. L-Serine:glyoxylate aminotransferase (EC 2.6.1.45), encoded by YALI0E16643g. Reaction included from KEGG
- L-serine + pyruvate <=> L-alanine + hydroxypyruvate in the cytoplasm. L-Serine:pyruvate aminotransferase (EC 2.6.1.51), encoded by YALI0E16643g. Reaction included from KEGG
- glyoxylate + L-alanine => L-glycine + pyruvate in the cytoplasm. alanine glyoxylate aminotransferase (EC 2.6.1.44), encoded by YALI0E16643g. Reaction included due to bidirectional BLAST with S. cerevisiae gene, added by getModelFromHomology
- H+ + L-aspartate 4-semialdehyde + NADPH => L-homoserine + NADP(+) in the cytoplasm. homoserine dehydrogenase (NADP) (EC 1.1.1.3), encoded by YALI0D01089g. PMID 8500624. Reaction included due to orthology and bidirectional BLAST with S. cerevisiae gene, added by getModelFromHomology
- L-allothreonine + NADP(+) <=> H+ + L-2-amino-3-oxobutanoate + NADPH in the cytoplasm. L-allo-threonine dehydrogenase (EC 1.1.1.381), encoded by YALI0C07414g. PMID 12535615. Reaction included due to orthology and bidirectional BLAST with S. cerevisiae gene, added by getModelFromHomology
- L-serine + NADP(+) => H+ + L-alpha-formylglycine + NADPH in the cytoplasm. L-serine dehydrogenase (EC 1.1.1.381), encoded by YALI0C07414g. PMID 12535615. Reaction included due to orthology and bidirectional BLAST with S. cerevisiae gene, added by getModelFromHomology
- 1,3-bisphospho-D-glycerate <=> 2,3-bisphospho-D-glyceric acid + H+ in the cytoplasm. diphosphoglyceromutase (EC 5.4.2.11), encoded by YALI0B02728g. PMID 6313356. Reaction included due to orthology and bidirectional BLAST with S. cerevisiae gene, added by getModelFromHomology
- L-serine + THF <=> 5,10-methylenetetrahydrofolate + H2O + L-glycine in the mitochondrion. glycine hydroxymethyltransferase (EC 2.1.2.1), encoded by YALI0D22484g or YALI0E16346g. PMID 22672422, 8852837.
- H+ + L-glycine + succinyl-CoA => 5-aminolevulinate + carbon dioxide + coenzyme A in the mitochondrion. 5-aminolevulinate synthase (EC 2.3.1.37), encoded by YALI0C06083g. Reaction included due to orthology and bidirectional BLAST with S. cerevisiae gene, added by getModelFromHomology
- L-glycine + NAD + THF => 5,10-methylenetetrahydrofolate + ammonium + carbon dioxide + NADH in the mitochondrion. glycine cleavage system (EC 1.4.4.2, 1.8.1.4, 2.1.2.10), encoded by YALI0E00242g and YALI0F02849g and YALI0D20768g and YALI0A09856g. Reaction included due to orthology and bidirectional BLAST with S. cerevisiae gene, added by getModelFromHomology, manual curated grRules
- H+ + L-glycine + lipoamide => carbon dioxide + S(8)-aminomethyldihydrolipoamide in the mitochondrion. glycine-cleavage complex (lipoamide) (EC 1.4.4.2, 1.8.1.4, 2.1.2.10), encoded by YALI0E00242g and YALI0F02849g and YALI0D20768g and YALI0A09856g. Reaction included due to orthology and bidirectional BLAST with S. cerevisiae gene, added by getModelFromHomology, manual curated grRules
- S(8)-aminomethyldihydrolipoamide + THF => 5,10-methylenetetrahydrofolate + ammonium + dihydrolipoamide in the mitochondrion. glycine-cleavage system (lipoamide) (EC 1.4.4.2, 1.8.1.4, 2.1.2.10), encoded by YALI0E00242g and YALI0F02849g and YALI0D20768g and YALI0A09856g. Reaction included due to orthology and bidirectional BLAST with S. cerevisiae gene, added by getModelFromHomology, manual curated grRules
- dihydrolipoamide + NAD => H+ + lipoamide + NADH in the mitochondrion. glycine-cleavage complex (lipoamide) (EC 1.2.4.2, 1.4.4.2, 1.8.1.4, 2.1.2.10, 2.3.1.61), encoded by YALI0E00242g and YALI0F02849g and YALI0D20768g and YALI0A09856g. Reaction included due to orthology and bidirectional BLAST with S. cerevisiae gene, added by getModelFromHomology, manual curated grRules
- 2-oxoglutarate + H+ + lipoamide => carbon dioxide + S(8)-succinyldihydrolipoamide in the mitochondrion. oxoglutarate dehydrogenase (lipoamide) (EC 1.2.4.2, 1.8.1.4, 2.3.1.61), encoded by YALI0E16929g and YALI0D20768g and YALI0E33517g. PMID 10224250. Reaction included due to bidirectional BLAST with S. cerevisiae gene, added by getModelFromHomology
- coenzyme A + S(8)-succinyldihydrolipoamide => dihydrolipoamide + succinyl-CoA in the mitochondrion. oxoglutarate dehydrogenase (dihydrolipoamide S-succinyltransferase) (EC 1.2.4.2, 1.8.1.4, 2.3.1.61), encoded by YALI0E16929g and YALI0D20768g and YALI0E33517g. PMID 2178788. Reaction included due to bidirectional BLAST with S. cerevisiae gene, added by getModelFromHomology
- H+ + L-glycine + lipoylprotein => carbon dioxide + S(8)-aminomethyldihydrolipoylprotein in the mitochondrion. glycine-cleavage complex (lipoylprotein) (EC 1.4.4.2, 1.8.1.4, 2.1.2.10), encoded by YALI0E00242g and YALI0F02849g and YALI0D20768g and YALI0A09856g. Reaction included due to orthology and bidirectional BLAST with S. cerevisiae gene, added by getModelFromHomology, manual curated grRules
- S(8)-aminomethyldihydrolipoylprotein + THF => 5,10-methylenetetrahydrofolate + ammonium + dihydrolipoylprotein in the mitochondrion. glycine-cleavage complex (lipoylprotein) (EC 1.4.4.2, 1.8.1.4, 2.1.2.10), encoded by YALI0E00242g and YALI0F02849g and YALI0D20768g and YALI0A09856g. Reaction included due to orthology and bidirectional BLAST with S. cerevisiae gene, added by getModelFromHomology, manual curated grRules
- dihydrolipoylprotein + NAD => H+ + lipoylprotein + NADH in the mitochondrion. glycine-cleavage complex (lipoylprotein) (EC 1.4.4.2, 1.8.1.4, 2.1.2.10), encoded by YALI0E00242g and YALI0F02849g and YALI0D20768g and YALI0A09856g. Reaction included due to orthology and bidirectional BLAST with S. cerevisiae gene, added by getModelFromHomology, manual curated grRules
- L-allothreonine => acetaldehyde + L-glycine in the cytoplasm. L-allo-threonine aldolase (EC 4.1.2.48), encoded by YALI0A21417g. PMID 9151955. Reaction included due to orthology and bidirectional BLAST with S. cerevisiae gene, added by getModelFromHomology
- L-threonine => 2-oxobutanoate + ammonium in the mitochondrion. L-threonine deaminase (EC 4.3.1.19), encoded by YALI0D02497g. PMID 3289762. Reaction included due to orthology and bidirectional BLAST with S. cerevisiae gene, added by getModelFromHomology
- 3-phosphoglycerate + NAD => 3-phospho-hydroxypyruvate + H+ + NADH in the cytoplasm. phosphoglycerate dehydrogenase (EC 1.1.1.399, 1.1.1.95), encoded by YALI0F09966g. PMID 12525494. Reaction included due to orthology and bidirectional BLAST with S. cerevisiae gene, added by getModelFromHomology
- 3-phospho-hydroxypyruvate + L-glutamate => 2-oxoglutarate + 3-phospho-serine in the cytoplasm. phosphoserine transaminase (EC 2.6.1.52), encoded by YALI0F06468g. PMID 8017107. Reaction included due to orthology and bidirectional BLAST with S. cerevisiae gene, added by getModelFromHomology
- 3-phospho-serine + H2O => L-serine + phosphate in the cytoplasm. phosphoserine phosphatase (L-serine) (EC 3.1.3.3), encoded by YALI0B20438g. PMID 1326413. Reaction included due to orthology and bidirectional BLAST with S. cerevisiae gene, added by getModelFromHomology
- L-homocysteine + L-serine => H2O + L-cystathionine in the cytoplasm. cystathionine beta-synthase (EC 4.2.1.22), encoded by YALI0E09108g. PMID 10766767. Reaction included due to orthology and bidirectional BLAST with S. cerevisiae gene, added by getModelFromHomology
- H2O + L-cystathionine => 2-oxobutanoate + ammonium + L-cysteine in the cytoplasm. cystathionine g-lyase (EC 4.4.1.1), encoded by YALI0D00605g or YALI0F05874g. PMID 1577698.
- L-cysteine + O-succinyl-L-homoserine <=> H+ + L-cystathionine + succinate in the cytoplasm. O-succinylhomoserine lyase (L-cysteine) (EC 4.4.1.1), encoded by YALI0D00605g or YALI0F05874g. PMID 8511969.
- L-serine => ammonium + pyruvate in the cytoplasm. L-serine deaminase (EC 4.3.1.17, 4.3.1.19), encoded by YALI0E10307g. PMID 2194168. Reaction included due to bidirectional BLAST with S. cerevisiae gene, added by getModelFromHomology
- 1-C-(indol-3-yl)glycerol 3-phosphate + L-serine => glyceraldehyde 3-phosphate + H2O + L-tryptophan in the cytoplasm. tryptophan synthase (indoleglycerol phosphate) (EC 4.2.1.20), encoded by YALI0F24893g. PMID 6342605. Reaction included due to orthology and bidirectional BLAST with S. cerevisiae gene, added by getModelFromHomology
- L-serine <=> D-serine in the cytoplasm. serine racemase (EC 5.1.1.18), encoded by YALI0B19360g. Reaction included from KEGG
- 3-phosphoglycerate <=> 2-phospho-D-glyceric acid in the cytoplasm. phosphoglycerate mutase (EC 5.4.2.11), encoded by YALI0B02728g. PMID 3033435. Reaction included due to orthology and bidirectional BLAST with S. cerevisiae gene, added by getModelFromHomology
- coenzyme A + NAD + pyruvate => acetyl-CoA + carbon dioxide + NADH in the mitochondrion. pyruvate dehydrogenase (EC 1.2.4.1, 1.8.1.4, 2.3.1.12), encoded by YALI0E27005g and YALI0F20702g and YALI0D20768g and YALI0B09845g and YALI0D23683g. PMID 8433986. Reaction included due to orthology and bidirectional BLAST with S. cerevisiae gene, added by getModelFromHomology, manual curated grRules
- 5,10-methenyl-THF + H2O => 5-formyltetrahydrofolic acid + H+ in the mitochondrion. tetrahydrofolate aminomethyltransferase (EC 1.4.4.2, 1.8.1.4, 2.1.2.10), encoded by YALI0E00242g and YALI0F02849g and YALI0D20768g and YALI0A09856g. Reaction included due to orthology and bidirectional BLAST with S. cerevisiae gene, added by getModelFromHomology, manual curated grRules
- sedoheptulose 1,7-bisphosphate => phosphate + sedoheptulose 7-phosphate in the cytoplasm. sedoheptulose bisphosphatase (EC 3.1.3.37), encoded by YALI0D09229g. PMID 21663798, 22672422. Reaction included due to orthology and bidirectional BLAST with S. cerevisiae gene, added by getModelFromHomology